A KEGG organism pathway
Organism: Bifidobacterium longum BXY01 (Prokaryotes > Bacteria > Actinomycetota > Bifidobacterium)
Projected from a reference pathway through KEGG orthologs, so not all of it need apply to this organism.

Reaction sequence 1:
1) Glycerone phosphate <=> D-Glyceraldehyde 3-phosphate. D-Glyceraldehyde 3-phosphate <=> Glycerone phosphate (R01015, EC 5.3.1.1). Catalysed by triosephosphate isomerase (TIM): GS08_05565.
2) D-Glyceraldehyde 3-phosphate <=> 3-Phospho-D-glyceroyl phosphate. D-Glyceraldehyde 3-phosphate + Orthophosphate + NAD+ <=> 3-Phospho-D-glyceroyl phosphate + NADH + H+ (R01061, EC 1.2.1.12). Catalysed by glyceraldehyde 3-phosphate dehydrogenase (phosphorylating): GS08_06425.
3) 3-Phospho-D-glyceroyl phosphate <=> 3-Phospho-D-glycerate. ATP + 3-Phospho-D-glycerate <=> ADP + 3-Phospho-D-glyceroyl phosphate (R01512, EC 2.7.2.3). Catalysed by phosphoglycerate kinase: pgk (GS08_05570).
4) 3-Phospho-D-glycerate <=> 2-Phospho-D-glycerate. 2-Phospho-D-glycerate <=> 3-Phospho-D-glycerate (R01518, EC 5.4.2.11). Catalysed by 2,3-bisphosphoglycerate-dependent phosphoglycerate mutase: GS08_08665, GS08_05915.
5) 2-Phospho-D-glycerate <=> Phosphoenolpyruvate. 2-Phospho-D-glycerate <=> Phosphoenolpyruvate + H2O (R00658, EC 4.2.1.11). Catalysed by enolase 1/2/3: eno (GS08_03555).
6) Phosphoenolpyruvate => Pyruvate. ATP + Pyruvate <=> ADP + Phosphoenolpyruvate (R00200, EC 2.7.1.40). Catalysed by pyruvate kinase: GS08_03740.

Reaction sequence 2 (genes listed for only part of it):
1) alpha-D-Glucose => alpha-D-Glucose 6-phosphate. ATP + alpha-D-Glucose <=> ADP + alpha-D-Glucose 6-phosphate (R01786, EC 2.7.1.2). Catalysed by glucokinase: GS08_08420, GS08_06620. Alternatively: Polyphosphate + alpha-D-Glucose <=> Polyphosphate + alpha-D-Glucose 6-phosphate (R02189, EC 2.7.1.63). Catalysed by polyphosphate glucokinase: GS08_07405.
2) alpha-D-Glucose 6-phosphate <=> D-Fructose 6-phosphate (R13199, EC 5.3.1.9). Catalysed by glucose-6-phosphate isomerase: GS08_02060.
3) D-Fructose 6-phosphate => D-Fructose 1,6-bisphosphate. Reaction R00756 or R05805. No gene is listed for this step.
4) D-Fructose 1,6-bisphosphate <=> Glycerone phosphate + D-Glyceraldehyde 3-phosphate (R01068, EC 4.1.2.13). Catalysed by fructose-bisphosphate aldolase, class II: GS08_00480.
5) Glycerone phosphate <=> D-Glyceraldehyde 3-phosphate. Reaction R01015 (GS08_05565), as in step 1 of reaction sequence 1.
6) D-Glyceraldehyde 3-phosphate <=> 3-Phospho-D-glyceroyl phosphate. Reaction R01061 (GS08_06425), as in step 2 of reaction sequence 1.
7) 3-Phospho-D-glyceroyl phosphate <=> 3-Phospho-D-glycerate. Reaction R01512 (pgk), as in step 3 of reaction sequence 1.
8) 3-Phospho-D-glycerate <=> 2-Phospho-D-glycerate. Reaction R01518 (GS08_08665, GS08_05915), as in step 4 of reaction sequence 1.
9) 2-Phospho-D-glycerate <=> Phosphoenolpyruvate. Reaction R00658 (eno), as in step 5 of reaction sequence 1.
10) Phosphoenolpyruvate => Pyruvate. Reaction R00200 (GS08_03740), as in step 6 of reaction sequence 1.

Further reactions:
- Enzyme N6-(dihydrolipoyl)lysine <=> Enzyme N6-(lipoyl)lysine. Enzyme N6-(dihydrolipoyl)lysine + NAD+ <=> Enzyme N6-(lipoyl)lysine + NADH + H+ (R07618, EC 1.8.1.4). Catalysed by dihydrolipoyl dehydrogenase: GS08_03260.
- alpha-D-Glucose <=> beta-D-Glucose (R01602, EC 5.1.3.3). Catalysed by aldose 1-epimerase: GS08_06530, GS08_06535.
- beta-D-Glucose => beta-D-Glucose 6-phosphate. ATP + beta-D-Glucose <=> ADP + beta-D-Glucose 6-phosphate (R01600, EC 2.7.1.2). Catalysed by glucokinase: GS08_08420, GS08_06620.
- beta-D-Glucose => beta-D-Glucose 6-phosphate. Polyphosphate + beta-D-Glucose <=> Polyphosphate + beta-D-Glucose 6-phosphate (R02187, EC 2.7.1.63). Catalysed by polyphosphate glucokinase: GS08_07405.
- alpha-D-Glucose 6-phosphate <=> beta-D-Glucose 6-phosphate (R02739, EC 5.1.3.15, 5.3.1.9). Catalysed by glucose-6-phosphate 1-epimerase: GS08_00875; glucose-6-phosphate isomerase: GS08_02060.
- alpha-D-Glucose 6-phosphate <=> beta-D-Fructose 6-phosphate (R02740, EC 5.3.1.9). Catalysed by glucose-6-phosphate isomerase: GS08_02060.
- Acetaldehyde <=> Acetate. Acetaldehyde + NAD+ + H2O <=> Acetate + NADH + H+ (R00710, EC 1.2.1.3). Catalysed by aldehyde dehydrogenase (NAD+): GS08_02940.
- (S)-Lactate <=> Pyruvate. (S)-Lactate + NAD+ <=> Pyruvate + NADH + H+ (R00703, EC 1.1.1.27). Catalysed by L-lactate dehydrogenase: GS08_06815, ldh (GS08_05555).
- Ethanol <=> Acetaldehyde. Ethanol + NAD+ <=> Acetaldehyde + NADH + H+ (R00754, EC 1.1.1.1). Catalysed by acetaldehyde dehydrogenase / alcohol dehydrogenase: GS08_09115.
- D-Glucose 1-phosphate <=> alpha-D-Glucose 6-phosphate (R00959, EC 5.4.2.2). Catalysed by phosphoglucomutase: GS08_08845.

The pathway described above: Glycolysis / Gluconeogenesis - Bifidobacterium longum BXY01
KEGG pathway blx00010
Class: Metabolism > Carbohydrate metabolism

Modules complete in this genome:
- Glycolysis, core module involving three-carbon compounds (M00002)
